Exchange and demand reactions in an organism or community that the file does not name
Subsystem of BOM_ss5_draft (dr-richard-barker/Myco_tissue_RNAseq), a genome-scale metabolic model of an organism or community that the file does not name. It holds 16 reactions.

Boundary reactions, extracellular space, both ways: Methanol; Pectate; Decanoate; H+; ddca; Myristic acid; tetradecenoate; Palmitate; hexadecenoate; ocdca; octadecenoate; Hexanoate; octanoate; Phospholipids; glucosyl-oleandomycin; AMP.